A KEGG organism pathway
Organism: Wolbachia endosymbiont of Aedes albopictus (Prokaryotes > Bacteria > Alphaproteobacteria > Wolbachia)
Genes are placed on KEGG's reference pathway by orthology. The organism may not use every step.

[Reaction sequence 1]
1) (S)-Malate <=> Pyruvate + CO2. (S)-Malate + NADP+ <=> Pyruvate + CO2 + NADPH + H+ (R00216, EC 1.1.1.40). Catalysed by malate dehydrogenase (oxaloacetate-decarboxylating)(NADP+): NHG98_03005.
2) Pyruvate <=> Phosphoenolpyruvate. ATP + Pyruvate + Orthophosphate <=> AMP + Phosphoenolpyruvate + Diphosphate (R00206, EC 2.7.9.1). Catalysed by pyruvate, orthophosphate dikinase: ppdK (NHG98_02245).

[Reaction sequence 2 (genes listed for only part of it)]
1) CO2 + D-Ribulose 1,5-bisphosphate <=> 3-Phospho-D-glycerate. Reaction R00024. No gene is listed for this step.
2) 3-Phospho-D-glycerate <=> 3-Phospho-D-glyceroyl phosphate. ATP + 3-Phospho-D-glycerate <=> ADP + 3-Phospho-D-glyceroyl phosphate (R01512, EC 2.7.2.3). Catalysed by phosphoglycerate kinase: NHG98_03715.
3) 3-Phospho-D-glyceroyl phosphate <=> D-Glyceraldehyde 3-phosphate. D-Glyceraldehyde 3-phosphate + Orthophosphate + NAD+ <=> 3-Phospho-D-glyceroyl phosphate + NADH + H+ (R01061, EC 1.2.1.12). Catalysed by glyceraldehyde 3-phosphate dehydrogenase (phosphorylating): NHG98_05300.
4) D-Glyceraldehyde 3-phosphate <=> Glycerone phosphate (R01015, EC 5.3.1.1). Catalysed by triosephosphate isomerase (TIM): NHG98_01570.
5) D-Glyceraldehyde 3-phosphate + Glycerone phosphate <=> D-Fructose 1,6-bisphosphate. D-Fructose 1,6-bisphosphate <=> Glycerone phosphate + D-Glyceraldehyde 3-phosphate (R01068, EC 4.1.2.13). Catalysed by fructose-bisphosphate aldolase, class I: NHG98_03655.
6) D-Fructose 1,6-bisphosphate <=> D-Fructose 6-phosphate. D-Fructose 1,6-bisphosphate + H2O <=> D-Fructose 6-phosphate + Orthophosphate (R00762, EC 3.1.3.11). Catalysed by fructose-1,6-bisphosphatase II: glpX (NHG98_05045).
7) D-Fructose 6-phosphate + D-Glyceraldehyde 3-phosphate <=> D-Erythrose 4-phosphate + D-Xylulose 5-phosphate (R01067, EC 2.2.1.1). Catalysed by transketolase: NHG98_04290.
8) D-Erythrose 4-phosphate + Glycerone phosphate <=> Sedoheptulose 1,7-bisphosphate. Sedoheptulose 1,7-bisphosphate <=> Glycerone phosphate + D-Erythrose 4-phosphate (R01829, EC 4.1.2.13). Catalysed by fructose-bisphosphate aldolase, class I: NHG98_03655.
9) From the product of step 7: D-Erythrose 4-phosphate + D-Fructose 6-phosphate <=> Sedoheptulose 7-phosphate + D-Glyceraldehyde 3-phosphate. Sedoheptulose 7-phosphate + D-Glyceraldehyde 3-phosphate <=> D-Erythrose 4-phosphate + D-Fructose 6-phosphate (R08575, EC 2.2.1.2). Catalysed by transaldolase: fsa (NHG98_01550).
10) From the product of step 8: Sedoheptulose 1,7-bisphosphate <=> Sedoheptulose 7-phosphate. Reaction R01845. No gene is listed for this step.
11) Sedoheptulose 7-phosphate + D-Glyceraldehyde 3-phosphate <=> D-Ribose 5-phosphate + D-Xylulose 5-phosphate (R01641, EC 2.2.1.1). Catalysed by transketolase: NHG98_04290.
12) D-Ribose 5-phosphate <=> D-Ribulose 5-phosphate. Reaction R01056. No gene is listed for this step.
13) From the product of step 11: D-Xylulose 5-phosphate <=> D-Ribulose 5-phosphate. D-Ribulose 5-phosphate <=> D-Xylulose 5-phosphate (R01529, EC 5.1.3.1). Catalysed by ribulose-phosphate 3-epimerase: rpe (NHG98_01045).
14) D-Ribulose 5-phosphate <=> D-Ribulose 1,5-bisphosphate. Reaction R01523. No gene is listed for this step.

[Reaction sequence 3 (genes listed for only part of it)]
1) Acetyl-CoA <=> Pyruvate. Reaction R01196 or R10866. No gene is listed for this step.
2) Pyruvate <=> Phosphoenolpyruvate. Reaction R00206 (ppdK), as in step 2 of reaction sequence 1.
3) Phosphoenolpyruvate <=> Oxaloacetate. Reaction R00345. No gene is listed for this step.
4) Oxaloacetate <=> (S)-Malate. (S)-Malate + NAD+ <=> Oxaloacetate + NADH + H+ (R00342, EC 1.1.1.37). Catalysed by malate dehydrogenase: mdh (NHG98_01920).
5) (S)-Malate <=> Fumarate. (S)-Malate <=> Fumarate + H2O (R01082, EC 4.2.1.2). Catalysed by fumarate hydratase, class II: fumC (NHG98_00975).
6) Fumarate <=> Succinate. Quinone + Succinate <=> Hydroquinone + Fumarate (R02164, EC 1.3.5.1). Catalysed by succinate dehydrogenase flavoprotein subunit: sdhA (NHG98_05350); succinate dehydrogenase iron-sulfur subunit: NHG98_01785; succinate dehydrogenase cytochrome b subunit: sdhC (NHG98_03585); succinate dehydrogenase membrane anchor subunit: sdhD (NHG98_03590).
7) Succinate <=> Succinyl-CoA. ATP + Succinate + CoA <=> ADP + Orthophosphate + Succinyl-CoA (R00405, EC 6.2.1.5). Catalysed by succinyl-CoA synthetase alpha subunit: sucD (NHG98_06105); succinyl-CoA synthetase beta subunit: sucC (NHG98_06100).
8) Succinyl-CoA <=> 2-Oxoglutarate. Reaction R01197. No gene is listed for this step.
9) 2-Oxoglutarate <=> Isocitrate. Isocitrate + NADP+ <=> 2-Oxoglutarate + CO2 + NADPH + H+ (R00267, EC 1.1.1.42). Catalysed by isocitrate dehydrogenase: icd (NHG98_05950).
10) Isocitrate <=> cis-Aconitate. Isocitrate <=> cis-Aconitate + H2O (R01900, EC 4.2.1.3). Catalysed by aconitate hydratase: acnA (NHG98_02010).
11) cis-Aconitate <=> Citrate. Citrate <=> cis-Aconitate + H2O (R01325, EC 4.2.1.3). Catalysed by aconitate hydratase: acnA.
12) Citrate <=> (3S)-Citryl-CoA. Reaction R01322. No gene is listed for this step.
13) (3S)-Citryl-CoA <=> Oxaloacetate + Acetyl-CoA. Reaction R00354. No gene is listed for this step.

[Further reactions]
  Propanoyl-CoA <=> (S)-Methylmalonyl-CoA. ATP + Propanoyl-CoA + HCO3- <=> ADP + Orthophosphate + (S)-Methylmalonyl-CoA (R01859, EC 6.4.1.3). Catalysed by propionyl-CoA carboxylase alpha subunit: NHG98_01200; propionyl-CoA carboxylase beta subunit: NHG98_04815.
  Oxaloacetate + Acetyl-CoA <=> Citrate. Citrate + CoA <=> Acetyl-CoA + H2O + Oxaloacetate (R00351, EC 2.3.3.1). Catalysed by citrate synthase: NHG98_02145.
  Isocitrate <=> Oxalosuccinate. Isocitrate + NADP+ <=> Oxalosuccinate + NADPH + H+ (R01899, EC 1.1.1.42). Catalysed by isocitrate dehydrogenase: icd.
  Oxalosuccinate <=> 2-Oxoglutarate. Oxalosuccinate <=> 2-Oxoglutarate + CO2 (R00268, EC 1.1.1.42). Catalysed by isocitrate dehydrogenase: icd.
  Glycine <=> L-Serine. 5,10-Methylenetetrahydrofolate + Glycine + H2O <=> Tetrahydrofolate + L-Serine (R00945, EC 2.1.2.1). Catalysed by glycine hydroxymethyltransferase: NHG98_01175.
  2-Phospho-D-glycerate <=> Phosphoenolpyruvate. 2-Phospho-D-glycerate <=> Phosphoenolpyruvate + H2O (R00658, EC 4.2.1.11). Catalysed by enolase 1/2/3: eno (NHG98_02320).
  10-Formyltetrahydrofolate <=> 5,10-Methenyltetrahydrofolate. 5,10-Methenyltetrahydrofolate + H2O <=> 10-Formyltetrahydrofolate + H+ (R01655, EC 3.5.4.9). Catalysed by methylenetetrahydrofolate dehydrogenase (NADP+) / methenyltetrahydrofolate cyclohydrolase: folD (NHG98_06160).
  5,10-Methenyltetrahydrofolate <=> 5,10-Methylenetetrahydrofolate. 5,10-Methylenetetrahydrofolate + NADP+ <=> 5,10-Methenyltetrahydrofolate + NADPH (R01220, EC 1.5.1.5). Catalysed by methylenetetrahydrofolate dehydrogenase (NADP+) / methenyltetrahydrofolate cyclohydrolase: folD.
  (2R)-3-Sulfolactate <=> 3-Sulfopyruvate. (2R)-3-Sulfolactate + NAD+ <=> 3-Sulfopyruvate + NADH + H+ (R07136, EC 1.1.1.37). Catalysed by malate dehydrogenase: mdh.
  L-Aspartate <=> 4-Phospho-L-aspartate. ATP + L-Aspartate <=> ADP + 4-Phospho-L-aspartate (R00480, EC 2.7.2.4). Catalysed by aspartate kinase: NHG98_05900.
  4-Phospho-L-aspartate <=> L-Aspartate 4-semialdehyde. L-Aspartate 4-semialdehyde + Orthophosphate + NADP+ <=> 4-Phospho-L-aspartate + NADPH + H+ (R02291, EC 1.2.1.11). Catalysed by aspartate-semialdehyde dehydrogenase: NHG98_02640.
  (Z)-But-2-ene-1,2,3-tricarboxylate <=> (2S,3R)-3-Hydroxybutane-1,2,3-tricarboxylate. (2S,3R)-3-Hydroxybutane-1,2,3-tricarboxylate <=> (Z)-But-2-ene-1,2,3-tricarboxylate + H2O (R04425, EC 4.2.1.99). Catalysed by aconitate hydratase A / 2-methylisocitrate dehydratase: acnA.
  Pyruvate <=> Acetyl-CoA. Pyruvate + CoA + NAD+ <=> Acetyl-CoA + CO2 + NADH + H+ (R00209, EC 1.2.1.104). Catalysed by pyruvate dehydrogenase E1 component subunit alpha: pdhA (NHG98_01285); pyruvate dehydrogenase E1 component subunit beta: NHG98_01480; dihydrolipoyl dehydrogenase: lpdA (NHG98_00120), lpdA (NHG98_00165); pyruvate dehydrogenase E2 component (dihydrolipoyllysine-residue acetyltransferase): NHG98_00415.
  L-Glutamate <=> 2-Oxoglutarate. L-Glutamate + NAD+ + H2O <=> 2-Oxoglutarate + Ammonia + NADH + H+ (R00243, EC 1.4.1.2). Catalysed by glutamate dehydrogenase: NHG98_05870.
  2-Oxoglutarate <=> Succinyl-CoA. 2-Oxoglutarate + CoA + NAD+ <=> Succinyl-CoA + CO2 + NADH + H+ (R08549, EC 1.2.1.105). Catalysed by 2-oxoglutarate dehydrogenase E1 component: NHG98_01315; dihydrolipoyl dehydrogenase: lpdA; 2-oxoglutarate dehydrogenase E2 component (dihydrolipoamide succinyltransferase): odhB (NHG98_05535).
  L-Glutamate <=> L-Glutamyl-tRNA(Glu). tRNA(Glu) + L-Glutamate + ATP <=> L-Glutamyl-tRNA(Glu) + Diphosphate + AMP (R05578, EC 6.1.1.17). Catalysed by glutamyl-tRNA synthetase: gltX (NHG98_01190), gltX (NHG98_03495).
  5-Aminolevulinate <=> Porphobilinogen. 2 5-Aminolevulinate <=> Porphobilinogen + 2 H2O (R00036, EC 4.2.1.24). Catalysed by porphobilinogen synthase: hemB (NHG98_01635).
  Porphobilinogen <=> Hydroxymethylbilane. 4 Porphobilinogen + H2O <=> Hydroxymethylbilane + 4 Ammonia (R00084, EC 2.5.1.61). Catalysed by hydroxymethylbilane synthase: hemC (NHG98_02600).
  Hydroxymethylbilane <=> Uroporphyrinogen III. Hydroxymethylbilane <=> Uroporphyrinogen III + H2O (R03165, EC 4.2.1.75). Catalysed by uroporphyrinogen-III synthase: NHG98_02120.
  D-Ribose 5-phosphate <=> 5-Phospho-alpha-D-ribose 1-diphosphate. ATP + D-Ribose 5-phosphate <=> AMP + 5-Phospho-alpha-D-ribose 1-diphosphate (R01049, EC 2.7.6.1). Catalysed by ribose-phosphate pyrophosphokinase: NHG98_05355.
  L-Serine <=> 5,10-Methylenetetrahydromethanopterin. L-Serine + 5,6,7,8-Tetrahydromethanopterin <=> 5,10-Methylenetetrahydromethanopterin + Glycine + H2O (R09099, EC 2.1.2.1). Catalysed by glycine hydroxymethyltransferase: NHG98_01175.
  2-Phospho-D-glycerate <=> 3-Phospho-D-glycerate (R01518, EC 5.4.2.12). Catalysed by 2,3-bisphosphoglycerate-independent phosphoglycerate mutase: gpmI (NHG98_03805).
  4-Hydroxybenzoate <=> Phenol. 4-Hydroxybenzoate <=> Phenol + CO2 (R01238, EC 4.1.1.61). Catalysed by flavin prenyltransferase: NHG98_06155.
  L-Aspartate 4-semialdehyde <=> (2S,4S)-4-Hydroxy-2,3,4,5-tetrahydrodipicolinate. L-Aspartate 4-semialdehyde + Pyruvate <=> (2S,4S)-4-Hydroxy-2,3,4,5-tetrahydrodipicolinate + H2O (R10147, EC 4.3.3.7). Catalysed by 4-hydroxy-tetrahydrodipicolinate synthase: dapA (NHG98_03510).
  Ammonia <=> L-Glutamine. ATP + L-Glutamate + Ammonia <=> ADP + Orthophosphate + L-Glutamine (R00253, EC 6.3.1.2). Catalysed by glutamine synthetase: NHG98_06225.
  D-Fructose 1-phosphate <=> Glycerone phosphate. D-Fructose 1-phosphate <=> Glycerone phosphate + D-Glyceraldehyde (R02568, EC 4.1.2.13). Catalysed by fructose-bisphosphate aldolase, class I: NHG98_03655.
  Pyridoxamine <=> Pyridoxal. Pyridoxamine + H2O + Oxygen <=> Pyridoxal + Ammonia + Hydrogen peroxide (R01710, EC 1.4.3.5). Catalysed by pyridoxamine 5'-phosphate oxidase: pdxH (NHG98_04840).
  Pyridoxine <=> Pyridoxal. Pyridoxine + Oxygen <=> Pyridoxal + Hydrogen peroxide (R01711, EC 1.4.3.5). Catalysed by pyridoxamine 5'-phosphate oxidase: pdxH.
  N-Succinyl-LL-2,6-diaminoheptanedioate <=> LL-2,6-Diaminoheptanedioate. N-Succinyl-LL-2,6-diaminoheptanedioate + H2O <=> Succinate + LL-2,6-Diaminoheptanedioate (R02734, EC 3.5.1.18). Catalysed by succinyl-diaminopimelate desuccinylase: dapE (NHG98_03970).
  LL-2,6-Diaminoheptanedioate <=> meso-2,6-Diaminoheptanedioate (R02735, EC 5.1.1.7). Catalysed by diaminopimelate epimerase: dapF (NHG98_06115).
  2,3,4,5-Tetrahydrodipicolinate <=> (2S,4S)-4-Hydroxy-2,3,4,5-tetrahydrodipicolinate. 2,3,4,5-Tetrahydrodipicolinate + NAD+ + H2O <=> (2S,4S)-4-Hydroxy-2,3,4,5-tetrahydrodipicolinate + NADH + H+ (R04198, EC 1.17.1.8). Catalysed by 4-hydroxy-tetrahydrodipicolinate reductase: dapB (NHG98_04135).
  2,3,4,5-Tetrahydrodipicolinate <=> (2S,4S)-4-Hydroxy-2,3,4,5-tetrahydrodipicolinate. 2,3,4,5-Tetrahydrodipicolinate + NADP+ + H2O <=> (2S,4S)-4-Hydroxy-2,3,4,5-tetrahydrodipicolinate + NADPH + H+ (R04199, EC 1.17.1.8). Catalysed by 4-hydroxy-tetrahydrodipicolinate reductase: dapB.
  2,3,4,5-Tetrahydrodipicolinate <=> N-Succinyl-2-L-amino-6-oxoheptanedioate. Succinyl-CoA + 2,3,4,5-Tetrahydrodipicolinate + H2O <=> CoA + N-Succinyl-2-L-amino-6-oxoheptanedioate (R04365, EC 2.3.1.117). Catalysed by 2,3,4,5-tetrahydropyridine-2,6-dicarboxylate N-succinyltransferase: dapD (NHG98_01055).
  N-Succinyl-LL-2,6-diaminoheptanedioate <=> N-Succinyl-2-L-amino-6-oxoheptanedioate. N-Succinyl-LL-2,6-diaminoheptanedioate + 2-Oxoglutarate <=> N-Succinyl-2-L-amino-6-oxoheptanedioate + L-Glutamate (R04475, EC 2.6.1.17). Catalysed by acetylornithine/N-succinyldiaminopimelate aminotransferase: NHG98_02055, NHG98_06140.

This pathway is Microbial metabolism in diverse environments - Wolbachia endosymbiont of Aedes albopictus.
KEGG pathway weq01120
Class: Pathway map

[Modules complete in this genome]
  CAM (Crassulacean acid metabolism), light (M00169)

[Related pathways]
  Glycolysis / Gluconeogenesis; Citrate cycle (TCA cycle); Pentose phosphate pathway; Fructose and mannose metabolism; Purine metabolism; Glycine, serine and threonine metabolism; Lysine biosynthesis; Lysine degradation; Inositol phosphate metabolism; Pyruvate metabolism; Glyoxylate and dicarboxylate metabolism; Methane metabolism; Carbon fixation by Calvin cycle; Other carbon fixation pathways; Vitamin B6 metabolism; Nicotinate and nicotinamide metabolism; Nitrogen metabolism
